Methionine and cysteine metabolism in Acinetobacter baumannii BZICU 2
Subsystem of AGORA2 Acinetobacter baumannii BZICU 2, a genome-scale metabolic model of Acinetobacter baumannii BZICU 2, version 2.01. It holds 21 reactions and 23 genes.

1. O-Acetyl-L-homoserine acetate-lyase (AHSERL3), EC 2.5.1.49
   O-Acetyl-L-homoserine + Reduced thioredoxin + thiosulfate(2-) <=> Acetate + H+ + L-homocysteine + Sulfite + Oxidized thioredoxin  (cytosol)
   Genes: B312_RS0105095 or B312_RS0110300

2. cysteine synthase (Thiosulfate) (CYSS3r), EC 2.5.1.47
   O-Acetyl-L-serine + Reduced thioredoxin + thiosulfate(2-) <=> Acetate + L-cysteine + H+ + Sulfite + Oxidized thioredoxin  (cytosol)
   Genes: B312_RS0117385

3. Cysteine Desulfhydrase (CYSDS), EC 4.4.1.1
   L-cysteine + H2O => Hydrogen sulfide + Ammonium + Pyruvate  (cytosol)
   Genes: B312_RS0116515

4. O-acetylhomoserine (thiol)-lyase (AHSERL2), EC 2.5.1.49
   O-Acetyl-L-homoserine + Hydrogen sulfide => Acetate + H+ + L-homocysteine  (cytosol)
   Genes: 1210907.3.1002.peg or 1210907.3.2000.peg

5. Adenosylhomocysteinase (AHC), EC 3.3.1.1
   S-Adenosyl-L-homocysteine + H2O <=> Adenosine + L-homocysteine  (cytosol)
   Genes: B312_RS0102800

6. Cystathionine Beta-Synthase (CYSTS), EC 4.2.1.22
   L-homocysteine + L-serine => L-cystathionine + H2O  (cytosol)
   Genes: 1210907.3.1498_7.peg or 1210907.3.3363_5.peg

7. cystathionine b-lyase (CYSTL), EC 4.4.1.8
   L-cystathionine + H2O => L-homocysteine + Ammonium + Pyruvate  (cytosol)
   Genes: 1210907.3.3191_18.peg

8. homocysteine S-methyltransferase (HCYSMT), EC 2.1.1.10
   S-Adenosyl-L-methionine + L-homocysteine => S-Adenosyl-L-homocysteine + H+ + L-methionine  (cytosol)
   Genes: 1210907.3.1319.peg

9. Methyltransferase (5MTHCYST), EC 2.1.1.-
   5 Methyltetrahydropteroyltri L glutamate + S-Adenosyl-L-homocysteine + H+ <=> S-Adenosyl-L-methionine + Tetrahydropteroyltri L glutamate  (cytosol)
   Genes: B312_RS0113505

10. S-adenosylhomocysteine nucleosidase reversible (AHCYSNS_r), EC 3.2.2.9
   S-Adenosyl-L-homocysteine + H2O <=> Adenine + S-Ribosyl-L-homocysteine  (cytosol)
   Genes: B312_RS0117875 and B312_RS0117875

11. Methionine Adenosyltransferase (METAT), EC 2.5.1.6
   ATP + H2O + L-methionine => S-Adenosyl-L-methionine + phosphate + Diphosphate  (cytosol)
   Genes: B312_RS0111060

12. L-methionine-S-oxide reductase, reversible (METSOXR1r), EC 1.8.4.13, 1.8.4.14
   L-Methionine Sulfoxide + Reduced thioredoxin <=> H2O + L-methionine + Oxidized thioredoxin  (cytosol)
   Genes: B312_RS0117195

13. Homocysteine Methyltransferase (HCYSMT2), EC 2.1.1.10
   L-homocysteine + S-Methyl-L-methionine => H+ + 2 L-methionine  (cytosol)
   Genes: B312_RS0106705

14. Methionine Synthase (METS), EC 2.1.1.13
   5-Methyltetrahydrofolate + L-homocysteine => H+ + L-methionine + 5,6,7,8-Tetrahydrofolate  (cytosol)
   Genes: 1210907.3.1369.peg

15. 5 methyltetrahydropteroyltriglutamate homocysteine S methyltransferase (MTHPTGHM), EC 2.1.1.14
   5 Methyltetrahydropteroyltri L glutamate + L-homocysteine => L-methionine + Tetrahydropteroyltri L glutamate  (cytosol)
   Genes: 1210907.3.2611_18.peg

16. cysteine synthase (CYSS), EC 2.5.1.47
   O-Acetyl-L-serine + Hydrogen sulfide => Acetate + L-cysteine + H+  (cytosol)
   Genes: 1210907.3.1498_7.peg or 1210907.3.3363_5.peg

17. O-succinylhomoserine lyase (H2S), irreversible (SHSL2), EC 4.2.99.9
   Hydrogen sulfide + O-Succinyl-L-homoserine => H+ + L-homocysteine + Succinate  (cytosol)
   Genes: B312_RS0105095 or B312_RS0110300

18. homoserine O-succinyltransferase (HSST), EC 2.3.1.46
   L-homoserine + Succinyl-CoA => CoA + O-Succinyl-L-homoserine  (cytosol)
   Genes: 1210907.3.3309.peg

19. RE3009C
   Phosphoadenosine phosphosulfate + Reduced thioredoxin => 2 H+ + adenosine 3,5-bismonophosphate(4-) + Sulfite + Oxidized thioredoxin  (cytosol)
   Genes: B312_RS0109160 and B312_RS0109160

20. Serine acetyltransferase (EC 2.3.1.30) (SERATi)
   Acetyl-CoA + L-serine => O-Acetyl-L-serine + CoA  (cytosol)
   Genes: 1210907.3.2217_1.peg or 1210907.3.2271_1.peg

21. L-Serine Ammonia-Lyase Ec:4.3.1.17 (r0060)
   L-serine => Ammonium + Pyruvate  (cytosol)
   Genes: B312_RS0112255 and B312_RS0112255